Cysteine and methionine metabolism in Burkholderia rhizoxinica (strain DSM 19002 / CIP 109453 / HKI 454)
Subsystem of Path2Models BMID000000141140, a genome-scale metabolic model of Burkholderia rhizoxinica (strain DSM 19002 / CIP 109453 / HKI 454). It holds 32 reactions and 40 genes.
The model assigns no subsystems; reactions are grouped by the KEGG pathway of their KEGG reaction, so a group may be only a fragment of its pathway. Arrows are two-way because the pipeline did not curate directions.

- ATP + L-aspartate(1-) <=> 4-phosphonato-L-aspartic acid(2-) + ADP in the intracellular. ATP:L-aspartate 4-phosphotransferase (EC 2.7.2.4), encoded by RBRH_03956 or MetaCyc_GJIB_1951_MONOMER.
- H(+) + 4-phosphonato-L-aspartic acid(2-) + NADPH <=> L-aspartate 4-semialdehyde + NADP(+) + phosphate in the intracellular. L-Aspartate-4-semialdehyde:NADP+ oxidoreductase (phosphorylating) (EC 1.2.1.11), encoded by RBRH_00180 or MetaCyc_GJIB_2140_MONOMER.
- H(+) + NADH(2-) + L-aspartate 4-semialdehyde <=> L-homoserine zwitterion + NAD(+) in the intracellular. L-Homoserine:NAD+ oxidoreductase (EC 1.1.1.3), encoded by RBRH_03674.
- H(+) + L-aspartate 4-semialdehyde + NADPH <=> L-homoserine zwitterion + NADP(+) in the intracellular. L-homoserine:NADP+ oxidoreductase (EC 1.1.1.3), encoded by RBRH_03674 or MetaCyc_GJIB_1448_MONOMER.
- CoA + O-acetyl-L-homoserine zwitterion <=> acetyl-CoA(4-) + L-homoserine zwitterion in the intracellular. Acetyl-CoA:L-homoserine O-acetyltransferase (EC 2.3.1.31), encoded by RBRH_00994 or MetaCyc_GJIB_2887_MONOMER or MetaCyc_GJIB_2888_MONOMER.
- CoA + O-acetyl-L-serine zwitterion <=> acetyl-CoA(4-) + L-serine in the intracellular. acetyl-CoA:L-serine O-acetyltransferase (EC 2.3.1.30), encoded by RBRH_03965 or MetaCyc_GJIB_1961_MONOMER.
- 2-aminoacrylic acid + H2O <=> L-serine in the intracellular. L-Serine hydro-lyase (EC 4.3.1.17), encoded by RBRH_00841.
- adenine + 5-S-methyl-5-thio-alpha-D-ribofuranose <=> 5'-S-methyl-5'-thioadenosine + H2O in the intracellular. Methylthioadenosine methylthioribohydrolase (EC 3.2.2.16, 3.2.2.9), encoded by RBRH_02988 or MetaCyc_GJIB_3523_MONOMER or MetaCyc_GJIB_3674_MONOMER.
- H(+) + spermidine(3+) + 5'-S-methyl-5'-thioadenosine <=> putrescine + S-adenosylmethioninaminium in the intracellular. S-adenosylmethioninamine:putrescine 3-aminopropyltransferase (EC 2.5.1.16), encoded by RBRH_03188 or MetaCyc_GJIB_390_MONOMER or MetaCyc_GJIB_2306_MONOMER.
- H(+) + 5'-S-methyl-5'-thioadenosine + spermine(4+) <=> spermidine(3+) + S-adenosylmethioninaminium in the intracellular. S-adenosylmethioninamine:spermidine 3-aminopropyltransferase (EC 2.5.1.16, 2.5.1.22), encoded by RBRH_03188.
- H(+) + S-adenosyl-L-methionine <=> CO(2) + S-adenosylmethioninaminium in the intracellular. S-adenosyl-L-methionine carboxy-lyase [(5-deoxy-5-adenosyl)(3-aminopropyl)methylsulfonium-forming] (EC 4.1.1.50), no gene assigned.
- H2O + L-cystathionine dizwitterion <=> homocysteine zwitterion + NH4(+) + pyruvate in the intracellular. L-cystathionine L-homocysteine-lyase (deaminating; pyruvate-forming) (EC 4.4.1.8), encoded by RBRH_03704 or MetaCyc_GJIB_1419_MONOMER.
- O-succinyl-L-homoserinate(1-) + hydrogen sulfide <=> homocysteine zwitterion + succinate(2-) in the intracellular. O4-succinyl-L-homoserine:hydrogen sulfide S-(3-amino-3-carboxypropyl)transferase (EC 2.5.1.-, 2.5.1.48, 4.2.99.9), encoded by RBRH_00193.
- L-methionine zwitterion + (6S)-5,6,7,8-tetrahydrofolate <=> homocysteine zwitterion + 5-methyltetrahydrofolate(2-) in the intracellular. 5-Methyltetrahydrofolate:L-homocysteine S-methyltransferase (EC 2.1.1.13, 2.1.1.14), encoded by RBRH_01971 or RBRH_02239 or RBRH_00010 or MetaCyc_GJIB_2761_MONOMER or MetaCyc_GJIB_2762_MONOMER.
- homocysteine zwitterion + 5-methyltetrahydropteroyltri-L-glutamate(4-) <=> tetrahydropteroyltri-L-glutamate(4-) + L-methionine zwitterion in the intracellular. 5-Methyltetrahydropteroyltri-L-glutamate:L-homocysteine S-methyltransferase (EC 2.1.1.14), encoded by RBRH_00010 or RBRH_01971 or RBRH_02239 or MetaCyc_GJIB_77_MONOMER.
- 4-methylthio-2-oxobutanoate + L-glutamate <=> 2-oxoglutarate + L-methionine zwitterion in the intracellular. R07396 (EC 2.6.1.2, 2.6.1.42, 2.6.1.5, 2.6.1.57, 2.6.1.6, 2.6.1.73), encoded by RBRH_00490 or RBRH_02874.
- 2-oxoglutarate + L-cysteate(1-) <=> 3-sulfonatopyruvate(2-) + L-glutamate in the intracellular. L-cysteate:2-oxoglutarate aminotransferase (EC 2.6.1.1), encoded by MetaCyc_GJIB_2172_MONOMER or MetaCyc_GJIB_2363_MONOMER or MetaCyc_GJIB_2982_MONOMER.
- H2O + ATP + L-methionine zwitterion <=> diphosphate(3-) + S-adenosyl-L-methionine + phosphate in the intracellular. ATP:L-methionine S-adenosyltransferase (EC 2.5.1.6), encoded by RBRH_03427 or MetaCyc_GJIB_2865_MONOMER.
- H(+) + S-adenosyl-L-homocysteine + L-methionine zwitterion <=> homocysteine zwitterion + S-adenosyl-L-methionine in the intracellular. S-Adenosyl-L-methionine:L-homocysteine S-methyltransferase (EC 2.1.1.-, 2.1.1.10), encoded by RBRH_00010 or RBRH_01971 or RBRH_02239.
- S-adenosyl-L-homocysteine + H2O <=> homocysteine zwitterion + adenosine in the intracellular. S-Adenosyl-L-homocysteine hydrolase (EC 3.3.1.1), encoded by RBRH_02726 or MetaCyc_GJIB_2852_MONOMER.
- homocysteine zwitterion + betaine <=> N,N-dimethylglycine zwitterion + L-methionine zwitterion in the intracellular. Trimethylaminoacetate:L-homosysteine S-methyltransferase (EC 2.1.1.5), encoded by RBRH_00010 or RBRH_01971 or RBRH_02239.
- H2O + dioxygen + L-methionine zwitterion <=> NH4(+) + hydrogen peroxide + 4-methylthio-2-oxobutanoate in the intracellular. L-Methionine:oxygen oxidoreductase (deaminating) (EC 1.4.3.2), encoded by RBRH_00490 or RBRH_02874.
- H2O + L-cystine zwitterion <=> NH4(+) + pyruvate + 3-disulfanyl-L-alanine zwitterion in the intracellular. L-Cystine L-Cysteine-lyase (deaminating) (EC 4.4.1.1, 4.4.1.8), encoded by RBRH_03704.
- H2O + L-cysteine zwitterion <=> H(+) + NH4(+) + pyruvate + hydrogen sulfide in the intracellular. L-Cysteine hydrogen-sulfide-lyase (deaminating; pyruvate-forming) (EC 4.1.99.1, 4.4.1.1, 4.4.1.8), encoded by RBRH_03704.
- acetate + L-cysteine zwitterion <=> O-acetyl-L-serine zwitterion + hydrogen sulfide in the intracellular. O3-acetyl-L-serine:hydrogen-sulfide 2-amino-2-carboxyethyltransferase (EC 2.5.1.47, 2.5.1.49, 2.5.1.65, 4.2.99.8), encoded by RBRH_01725 or MetaCyc_GJIB_729_MONOMER.
- H(+) + S-sulfo-L-cysteine + acetate <=> trioxidosulfanidosulfate(1-) + O-acetyl-L-serine zwitterion in the intracellular. O3-Acetyl-L-serine acetate-lyase (adding hydrogen sulfide) (EC 2.5.1.47, 2.5.1.48), encoded by RBRH_01725 or MetaCyc_GJIB_729_MONOMER.
- pyruvate + trioxidosulfanidosulfate(1-) <=> 3-mercaptopyruvate + HSO(3)(-) in the intracellular. 3-Mercaptopyruvate:cyanide sulfurtransferase (EC 2.8.1.2), encoded by RBRH_01167.
- O-acetyl-L-homoserine zwitterion + hydrogen sulfide <=> homocysteine zwitterion + acetate in the intracellular. O-acetyl-L-homoserine:hydrogen sulfide S-(3-amino-3-carboxypropyl)transferase (EC 2.5.1.49, 4.2.99.10, 4.2.99.8), encoded by MetaCyc_GJIB_2127_MONOMER.
- homocysteine zwitterion + (S)-4,5-dihydroxypentane-2,3-dione <=> S-(5-deoxy-D-ribos-5-yl)-L-homocysteine zwitterion in the intracellular. S-(5-deoxy-D-ribos-5-yl)-L-homocysteine homocysteine-lyase [(4S)-4,5-dihydroxypentan-2,3-dione-forming] (EC 4.4.1.21), no gene assigned.
- adenine + S-(5-deoxy-D-ribos-5-yl)-L-homocysteine zwitterion <=> S-adenosyl-L-homocysteine + H2O in the intracellular. S-Adenosyl-L-homocysteine homocysteinylribohydrolase (EC 3.2.2.9), encoded by RBRH_02988 or MetaCyc_GJIB_3674_MONOMER.
- H(+) + succinate(2-) + L-cystathionine dizwitterion <=> L-cysteine zwitterion + O-succinyl-L-homoserinate(1-) in the intracellular. O-Succinyl-L-homoserine succinate-lyase (adding cysteine) (EC 2.5.1.48, 4.2.99.9), encoded by MetaCyc_GJIB_1419_MONOMER.
- S-methyl-5-thio-alpha-D-ribose 1-phosphate(2-) <=> S-methyl-5-thio-D-ribulose 1-phosphate(2-) in the intracellular. 5-Methylthio-5-deoxy-D-ribose-1-phosphate ketol-isomerase (EC 5.3.1.23), no gene assigned.

Genes: RBRH_03956, MetaCyc_GJIB_1951_MONOMER, RBRH_00180, MetaCyc_GJIB_2140_MONOMER, RBRH_03674, MetaCyc_GJIB_1448_MONOMER, RBRH_00193, RBRH_00490, RBRH_02874, RBRH_02988, MetaCyc_GJIB_3523_MONOMER, MetaCyc_GJIB_3674_MONOMER, RBRH_03188, MetaCyc_GJIB_390_MONOMER, MetaCyc_GJIB_2306_MONOMER, RBRH_01971, RBRH_02239, RBRH_00010, MetaCyc_GJIB_2761_MONOMER, MetaCyc_GJIB_2762_MONOMER, RBRH_03704, MetaCyc_GJIB_1419_MONOMER, MetaCyc_GJIB_77_MONOMER, RBRH_03427, MetaCyc_GJIB_2865_MONOMER, RBRH_02726, MetaCyc_GJIB_2852_MONOMER, RBRH_01725, MetaCyc_GJIB_729_MONOMER, RBRH_03965, MetaCyc_GJIB_1961_MONOMER, RBRH_00841, RBRH_01167, RBRH_00994, MetaCyc_GJIB_2887_MONOMER, MetaCyc_GJIB_2888_MONOMER, MetaCyc_GJIB_2127_MONOMER, MetaCyc_GJIB_2172_MONOMER, MetaCyc_GJIB_2363_MONOMER, MetaCyc_GJIB_2982_MONOMER